Carnitine shuttle (mitochondrial) in Homo sapiens
Subsystem of Generic genome-scale metabolic model of Homo sapiens (QuantitativeBiology/ai-hackathon-humangem), a genome-scale metabolic model of Homo sapiens. It holds 112 reactions and 7 genes.

reaction | equation | compartment | EC | gene rule | PMID
MAR00161: carnitine O-acetyltransferase (O-butanoylcarnitine) | CoA + O-butanoylcarnitine <=> butyryl-CoA + L-carnitine | mitochondria | 2.3.1.7 | CRAT or CPT2 | 12133002, 4475632, 5810070
MAR00160: solute carrier (L-carnitine) | L-carnitine [cytosol] + O-butanoylcarnitine [mitochondria] <=> L-carnitine [mitochondria] + O-butanoylcarnitine [cytosol] | several | - | SLC25A20 | 14598172, 18406340, 6361812, 8132483, 1735445, 1988962, 2351134, 2355017, 7892212
MAR00162: solute carrier (L-carnitine) | L-carnitine [mitochondria] + L-octanoylcarnitine [cytosol] <=> L-carnitine [cytosol] + L-octanoylcarnitine [mitochondria] | several | - | SLC25A20 | 14598172, 18406340, 6361812, 8132483, 1735445, 1988962, 2351134, 2355017, 7892212
MAR02596: solute carrier (L-carnitine) | L-carnitine [cytosol] + O-propanoylcarnitine [mitochondria] <=> L-carnitine [mitochondria] + O-propanoylcarnitine [cytosol] | several | - | SLC25A20 | 14598172, 18406340, 6361812, 8132483, 1735445, 1988962, 2351134, 2355017, 7892212
MAR00163: Octanoyl-CoA:L-carnitine O-octanoyltransferase | CoA + L-octanoylcarnitine <=> L-carnitine + octanoyl-CoA | mitochondria | 2.3.1.137 | CROT | 1735445, 1988962, 2355017, 6361812, 7892212
MAR02592: solute carrier (L-carnitine) | L-carnitine [mitochondria] + O-acetylcarnitine [cytosol] => L-carnitine [cytosol] + O-acetylcarnitine [mitochondria] | several | - | SLC25A20 | 14598172, 18406340, 6361812, 8132483, 1735445, 1988962, 2351134, 2355017, 7892212
MAR02603: solute carrier (dodecanoylcarnitine) | dodecanoylcarnitine [mitochondria] + L-carnitine [cytosol] <=> dodecanoylcarnitine [cytosol] + L-carnitine [mitochondria] | several | - | SLC25A20 or SLC22A4 | -
MAR02593: Acetyl-CoA:carnitine O-acetyltransferase | CoA + O-acetylcarnitine <=> acetyl-CoA + L-carnitine | mitochondria | 2.3.1.7 | CRAT or CPT2 | 14598172, 2351134, 6361812, 8132483
MAR02598: carnitine O-acetyltransferase (O-propanoylcarnitine) | CoA + O-propanoylcarnitine <=> L-carnitine + propanoyl-CoA | mitochondria | 2.3.1.7 | CRAT or CPT2 | 12133002, 4475632, 5810070
MAR02600: solute carrier (L-carnitine) | L-carnitine [mitochondria] + malonyl-carnitine [cytosol] => L-carnitine [cytosol] + malonyl-carnitine [mitochondria] | several | - | SLC22A1 or SLC25A20 or SLC22A4 | 14598172, 18406340, 6361812, 8132483, 1735445, 1988962, 2351134, 2355017, 7892212
MAR02606: solute carrier (L-carnitine) | L-carnitine [cytosol] + tridecanoylcarnitine [mitochondria] <=> L-carnitine [mitochondria] + tridecanoylcarnitine [cytosol] | several | - | SLC25A20 or SLC22A4 | -
MAR02601: palmitoyl-CoA:L-carnitine O-palmitoyltransferase | CoA + malonyl-carnitine <=> L-carnitine + malonyl-CoA | mitochondria | 2.3.1.7 | CRAT or CPT2 | 1735445, 1988962, 2355017, 6361812, 7892212
MAR02604: carnitine O-acetyltransferase (dodecanoylcarnitine) | CoA + dodecanoylcarnitine <=> lauroyl-CoA + L-carnitine | mitochondria | 2.3.1.7 | CRAT or CPT2 | -
MAR02607: carnitine O-acetyltransferase (tridecanoylcarnitine) | CoA + tridecanoylcarnitine <=> L-carnitine + tridecanoyl-CoA | mitochondria | 2.3.1.7 | CRAT or CPT2 | -
MAR02609: solute carrier (L-carnitine) | L-carnitine [cytosol] + tetradecanoylcarnitine [mitochondria] <=> L-carnitine [mitochondria] + tetradecanoylcarnitine [cytosol] | several | - | SLC22A1 or SLC25A20 or SLC22A4 | -
MAR02610: carnitine O-acetyltransferase (tetradecanoylcarnitine) | CoA + tetradecanoylcarnitine <=> L-carnitine + myristoyl-CoA | mitochondria | 2.3.1.7 | CRAT or CPT2 | -
MAR02612: solute carrier (L-carnitine) | L-carnitine [cytosol] + tetradecenoylcarnitine(5) [mitochondria] <=> L-carnitine [mitochondria] + tetradecenoylcarnitine(5) [cytosol] | several | - | SLC22A1 or SLC25A20 or SLC22A4 | -
MAR02613: carnitine O-acetyltransferase ((9E)-tetradecenoyl-CoA) | (9E)-tetradecenoyl-CoA + L-carnitine <=> CoA + tetradecenoylcarnitine(5) | mitochondria | 2.3.1.7 | CRAT or CPT2 | -
MAR02616: solute carrier (L-carnitine) | L-carnitine [cytosol] + tetradecenoylcarnitine(7) [mitochondria] <=> L-carnitine [mitochondria] + tetradecenoylcarnitine(7) [cytosol] | several | - | SLC22A1 or SLC25A20 or SLC22A4 | -
MAR02618: carnitine O-acetyltransferase ((7Z)-tetradecenoyl-CoA) | (7Z)-tetradecenoyl-CoA + L-carnitine <=> CoA + tetradecenoylcarnitine(7) | mitochondria | 2.3.1.7 | CRAT or CPT2 | -
MAR02621: solute carrier (L-carnitine) | L-carnitine [cytosol] + tetradecenoylcarnitine(9) [mitochondria] <=> L-carnitine [mitochondria] + tetradecenoylcarnitine(9) [cytosol] | several | - | SLC22A1 or SLC25A20 or SLC22A4 | -
MAR02622: carnitine O-acetyltransferase (5-tetradecenoyl-CoA) | 5-tetradecenoyl-CoA + L-carnitine <=> CoA + tetradecenoylcarnitine(9) | mitochondria | 2.3.1.7 | CRAT or CPT2 | -
MAR02624: solute carrier (L-carnitine) | L-carnitine [cytosol] + pentadecanoylcarnitine [mitochondria] <=> L-carnitine [mitochondria] + pentadecanoylcarnitine [cytosol] | several | - | SLC22A1 or SLC25A20 or SLC22A4 | -
MAR02625: carnitine O-acetyltransferase (pentadecanoylcarnitine) | CoA + pentadecanoylcarnitine <=> L-carnitine + pentadecanoyl-CoA | mitochondria | 2.3.1.7 | CRAT or CPT2 | -
MAR02629: solute carrier (L-carnitine) | L-carnitine [cytosol] + L-palmitoylcarnitine [mitochondria] <=> L-carnitine [mitochondria] + L-palmitoylcarnitine [cytosol] | several | - | SLC22A1 or SLC25A20 or SLC22A4 | 14598172, 18406340, 6361812, 8132483, 1735445, 1988962, 2351134, 2355017, 7892212, 9399886, 10215651, 15107849, 16729965
MAR02630: palmitoyl-CoA:L-carnitine O-palmitoyltransferase | CoA + L-palmitoylcarnitine <=> L-carnitine + palmitoyl-CoA | mitochondria | 2.3.1.7 | CRAT or CPT2 | 1735445, 1988962, 2355017, 6361812, 7892212, 7711730
MAR02634: solute carrier (hexadecenoylcarnitine(9)) | hexadecenoylcarnitine(9) [mitochondria] + L-carnitine [cytosol] <=> hexadecenoylcarnitine(9) [cytosol] + L-carnitine [mitochondria] | several | - | SLC22A1 or SLC25A20 or SLC22A4 | -
MAR02635: carnitine O-acetyltransferase (7-hexadecenoyl-CoA) | 7-hexadecenoyl-CoA + L-carnitine <=> CoA + hexadecenoylcarnitine(9) | mitochondria | 2.3.1.7 | CRAT or CPT2 | -
MAR02638: solute carrier (L-carnitine) | L-carnitine [cytosol] + palmitoleoyl-carnitine [mitochondria] <=> L-carnitine [mitochondria] + palmitoleoyl-carnitine [cytosol] | several | - | SLC22A1 or SLC25A20 or SLC22A4 | 14598172, 18406340, 6361812, 8132483, 1735445, 1988962, 2351134, 2355017, 7892212
MAR02640: palmitoyl-CoA:L-carnitine O-palmitoyltransferase | CoA + palmitoleoyl-carnitine <=> L-carnitine + palmitoleoyl-CoA | mitochondria | 2.3.1.7 | CRAT or CPT2 | 1735445, 1988962, 2355017, 6361812, 7892212
MAR02644: solute carrier (heptadecanoylcarnitine) | heptadecanoylcarnitine [mitochondria] + L-carnitine [cytosol] <=> heptadecanoylcarnitine [cytosol] + L-carnitine [mitochondria] | several | - | SLC25A20 or SLC22A4 | -
MAR02646: carnitine O-acetyltransferase (heptadecanoylcarnitine) | CoA + heptadecanoylcarnitine <=> heptadecanoyl-CoA + L-carnitine | mitochondria | 2.3.1.7 | CRAT or CPT2 | -
MAR02649: solute carrier (heptadecenoylcarnitine(7)) | heptadecenoylcarnitine(7) [mitochondria] + L-carnitine [cytosol] <=> heptadecenoylcarnitine(7) [cytosol] + L-carnitine [mitochondria] | several | - | SLC22A1 or SLC25A20 or SLC22A4 | -
MAR02650: carnitine O-acetyltransferase ((10Z)-heptadecenoyl-CoA) | (10Z)-heptadecenoyl-CoA + L-carnitine <=> CoA + heptadecenoylcarnitine(7) | mitochondria | 2.3.1.7 | CRAT or CPT2 | -
MAR02652: solute carrier (heptadecenoylcarnitine(8)) | heptadecenoylcarnitine(8) [mitochondria] + L-carnitine [cytosol] <=> heptadecenoylcarnitine(8) [cytosol] + L-carnitine [mitochondria] | several | - | SLC22A1 or SLC25A20 or SLC22A4 | -
MAR02653: carnitine O-acetyltransferase (9-heptadecenoyl-CoA) | 9-heptadecenoyl-CoA + L-carnitine <=> CoA + heptadecenoylcarnitine(8) | mitochondria | 2.3.1.7 | CRAT or CPT2 | -
MAR02655: solute carrier (L-carnitine) | L-carnitine [cytosol] + stearoylcarnitine [mitochondria] <=> L-carnitine [mitochondria] + stearoylcarnitine [cytosol] | several | - | SLC25A20 or SLC22A4 | 10215651, 15107849, 16729965
MAR02656: carnitine O-acetyltransferase (stearoylcarnitine) | CoA + stearoylcarnitine <=> L-carnitine + stearoyl-CoA | mitochondria | 2.3.1.7 | CRAT or CPT2 | -
MAR02658: solute carrier (L-carnitine) | L-carnitine [cytosol] + octadecenoylcarnitine(5) [mitochondria] <=> L-carnitine [mitochondria] + octadecenoylcarnitine(5) [cytosol] | several | - | SLC22A1 or SLC25A20 or SLC22A4 | -
MAR02659: carnitine O-acetyltransferase ((13Z)-octadecenoyl-CoA) | (13Z)-octadecenoyl-CoA + L-carnitine <=> CoA + octadecenoylcarnitine(5) | mitochondria | 2.3.1.7 | CRAT or CPT2 | -
MAR02661: solute carrier (L-carnitine) | L-carnitine [cytosol] + (11Z)-octadecenoylcarnitine [mitochondria] <=> L-carnitine [mitochondria] + (11Z)-octadecenoylcarnitine [cytosol] | several | - | SLC22A1 or SLC25A20 or SLC22A4 | -
MAR02662: carnitine O-acetyltransferase (octadecenoylcarnitine(7)) | CoA + (11Z)-octadecenoylcarnitine <=> cis-vaccenoyl-CoA + L-carnitine | mitochondria | 2.3.1.7 | CRAT or CPT2 | -
MAR02664: solute carrier (L-carnitine) | L-carnitine [cytosol] + L-oleoylcarnitine [mitochondria] <=> L-carnitine [mitochondria] + L-oleoylcarnitine [cytosol] | several | - | SLC22A1 or SLC25A20 or SLC22A4 | 14598172, 18406340, 6361812, 8132483, 1735445, 1988962, 2351134, 2355017, 7892212
MAR02665: carnitine O-acetyltransferase (L-oleoylcarnitine) | CoA + L-oleoylcarnitine <=> L-carnitine + oleoyl-CoA | mitochondria | 2.3.1.7 | CRAT or CPT2 | 1735445, 1988962, 2355017, 6361812, 7892212
MAR02667: solute carrier ((9E)-octadecenoylcarnitine) | (9E)-octadecenoylcarnitine [cytosol] + L-carnitine [mitochondria] <=> (9E)-octadecenoylcarnitine [mitochondria] + L-carnitine [cytosol] | several | - | SLC22A1 or SLC25A20 or SLC22A4 | -
MAR02668: carnitine O-acetyltransferase ((9E)-octadecenoyl-CoA) | (9E)-octadecenoyl-CoA + L-carnitine <=> (9E)-octadecenoylcarnitine + CoA | mitochondria | 2.3.1.7 | CRAT or CPT2 | -
MAR02670: solute carrier (L-carnitine) | L-carnitine [cytosol] + (7Z)-octadecenoylcarnitine [mitochondria] <=> L-carnitine [mitochondria] + (7Z)-octadecenoylcarnitine [cytosol] | several | - | SLC22A1 or SLC25A20 or SLC22A4 | -
MAR02671: carnitine O-acetyltransferase ((7Z)-octadecenoyl-CoA) | (7Z)-octadecenoyl-CoA + L-carnitine <=> CoA + (7Z)-octadecenoylcarnitine | mitochondria | 2.3.1.7 | CRAT or CPT2 | -
MAR02673: solute carrier ((6Z,9Z)-octadecadienoylcarnitine) | (6Z,9Z)-octadecadienoylcarnitine [cytosol] + L-carnitine [mitochondria] <=> (6Z,9Z)-octadecadienoylcarnitine [mitochondria] + L-carnitine [cytosol] | several | - | SLC22A1 or SLC25A20 or SLC22A4 | -
MAR02674: carnitine O-acetyltransferase ((6Z,9Z)-octadecadienoyl-CoA) | (6Z,9Z)-octadecadienoyl-CoA + L-carnitine <=> (6Z,9Z)-octadecadienoylcarnitine + CoA | mitochondria | 2.3.1.7 | CRAT or CPT2 | -
MAR02676: solute carrier (L-carnitine) | L-carnitine [cytosol] + nonadecanoylcarnitine [mitochondria] <=> L-carnitine [mitochondria] + nonadecanoylcarnitine [cytosol] | several | - | SLC25A20 or SLC22A4 | -
MAR02677: carnitine O-acetyltransferase (nonadecanoylcarnitine) | CoA + nonadecanoylcarnitine <=> L-carnitine + nonadecanoyl-CoA | mitochondria | 2.3.1.7 | CRAT or CPT2 | -
MAR02679: solute carrier (eicosanoylcarnitine) | eicosanoylcarnitine [mitochondria] + L-carnitine [cytosol] <=> eicosanoylcarnitine [cytosol] + L-carnitine [mitochondria] | several | - | SLC22A1 or SLC25A20 or SLC22A4 | -
MAR02680: carnitine O-acetyltransferase (eicosanoylcarnitine) | CoA + eicosanoylcarnitine <=> eicosanoyl-CoA + L-carnitine | mitochondria | 2.3.1.7 | CRAT or CPT2 | -
MAR02682: solute carrier (eicosenoylcarnitine(7)) | eicosenoylcarnitine(7) [mitochondria] + L-carnitine [cytosol] <=> eicosenoylcarnitine(7) [cytosol] + L-carnitine [mitochondria] | several | - | SLC22A1 or SLC25A20 or SLC22A4 | -
MAR02683: carnitine O-acetyltransferase ((13Z)-eicosenoyl-CoA) | (13Z)-eicosenoyl-CoA + L-carnitine <=> CoA + eicosenoylcarnitine(7) | mitochondria | 2.3.1.7 | CRAT or CPT2 | -
MAR02685: solute carrier (eicosenoylcarnitine(9)) | eicosenoylcarnitine(9) [mitochondria] + L-carnitine [cytosol] <=> eicosenoylcarnitine(9) [cytosol] + L-carnitine [mitochondria] | several | - | SLC22A1 or SLC25A20 or SLC22A4 | -
MAR02686: carnitine O-acetyltransferase ((11Z)-eicosenoyl-CoA) | (11Z)-eicosenoyl-CoA + L-carnitine <=> CoA + eicosenoylcarnitine(9) | mitochondria | 2.3.1.7 | CRAT or CPT2 | -
MAR02688: solute carrier (eicosenoylcarnitine(11)) | eicosenoylcarnitine(11) [mitochondria] + L-carnitine [cytosol] <=> eicosenoylcarnitine(11) [cytosol] + L-carnitine [mitochondria] | several | - | SLC22A1 or SLC25A20 or SLC22A4 | -
MAR02689: carnitine O-acetyltransferase (9-eicosenoyl-CoA) | 9-eicosenoyl-CoA + L-carnitine <=> CoA + eicosenoylcarnitine(11) | mitochondria | 2.3.1.7 | CRAT or CPT2 | -
MAR02691: solute carrier ((8Z,11Z)-eicosadienoylcarnitine) | (8Z,11Z)-eicosadienoylcarnitine [cytosol] + L-carnitine [mitochondria] <=> (8Z,11Z)-eicosadienoylcarnitine [mitochondria] + L-carnitine [cytosol] | several | - | SLC22A1 or SLC25A20 or SLC22A4 | -
MAR02692: carnitine O-acetyltransferase ((8Z,11Z)-eicosadienoyl-CoA) | (8Z,11Z)-eicosadienoyl-CoA + L-carnitine <=> (8Z,11Z)-eicosadienoylcarnitine + CoA | mitochondria | 2.3.1.7 | CRAT or CPT2 | -
MAR02695: solute carrier ((5Z,8Z,11Z)-eicosatrienoylcarnitine) | (5Z,8Z,11Z)-eicosatrienoylcarnitine [cytosol] + L-carnitine [mitochondria] <=> (5Z,8Z,11Z)-eicosatrienoylcarnitine [mitochondria] + L-carnitine [cytosol] | several | - | SLC22A1 or SLC25A20 or SLC22A4 | -
MAR02697: carnitine O-acetyltransferase ((5Z,8Z,11Z)-eicosatrienoyl-CoA) | (5Z,8Z,11Z)-eicosatrienoyl-CoA + L-carnitine <=> (5Z,8Z,11Z)-eicosatrienoylcarnitine + CoA | mitochondria | 2.3.1.7 | CRAT or CPT2 | -
MAR02700: solute carrier (heneicosanoylcarnitine) | heneicosanoylcarnitine [mitochondria] + L-carnitine [cytosol] <=> heneicosanoylcarnitine [cytosol] + L-carnitine [mitochondria] | several | - | SLC22A1 or SLC25A20 or SLC22A4 | -
MAR02701: carnitine O-acetyltransferase (heneicosanoylcarnitine) | CoA + heneicosanoylcarnitine <=> heneicosanoyl-CoA + L-carnitine | mitochondria | 2.3.1.7 | CRAT or CPT2 | -
MAR02703: solute carrier (docosanoylcarnitine) | docosanoylcarnitine [mitochondria] + L-carnitine [cytosol] <=> docosanoylcarnitine [cytosol] + L-carnitine [mitochondria] | several | - | SLC22A1 or SLC25A20 or SLC22A4 | -
MAR02704: carnitine O-acetyltransferase (docosanoylcarnitine) | CoA + docosanoylcarnitine <=> docosanoyl-CoA + L-carnitine | mitochondria | 2.3.1.7 | CRAT or CPT2 | -
MAR02706: solute carrier (docosenoylcarnitine) | docosenoylcarnitine [mitochondria] + L-carnitine [cytosol] <=> docosenoylcarnitine [cytosol] + L-carnitine [mitochondria] | several | - | SLC22A1 or SLC25A20 or SLC22A4 | -
MAR02707: carnitine O-acetyltransferase ((13Z)-docosenoyl-CoA) | (13Z)-docosenoyl-CoA + L-carnitine <=> CoA + docosenoylcarnitine | mitochondria | 2.3.1.7 | CRAT or CPT2 | -
MAR02709: solute carrier (docosenoylcarnitine(11)) | docosenoylcarnitine(11) [mitochondria] + L-carnitine [cytosol] <=> docosenoylcarnitine(11) [cytosol] + L-carnitine [mitochondria] | several | - | SLC22A1 or SLC25A20 or SLC22A4 | -
MAR02710: carnitine O-acetyltransferase ((11Z)-docosenoyl-CoA) | (11Z)-docosenoyl-CoA + L-carnitine <=> CoA + docosenoylcarnitine(11) | mitochondria | 2.3.1.7 | CRAT or CPT2 | -
MAR02712: solute carrier (L-carnitine) | L-carnitine [cytosol] + octadecatrienoylcarnitine [mitochondria] <=> L-carnitine [mitochondria] + octadecatrienoylcarnitine [cytosol] | several | - | SLC22A1 or SLC25A20 or SLC22A4 | -
MAR02713: carnitine O-acetyltransferase (octadecatrienoylcarnitine) | CoA + octadecatrienoylcarnitine <=> L-carnitine + linolenoyl-CoA | mitochondria | 2.3.1.7 | CRAT or CPT2 | -
MAR02715: solute carrier ((6Z,9Z,12Z,15Z)-octadecatetraenoylcarnitine) | (6Z,9Z,12Z,15Z)-octadecatetraenoylcarnitine [cytosol] + L-carnitine [mitochondria] <=> (6Z,9Z,12Z,15Z)-octadecatetraenoylcarnitine [mitochondria] + L-carnitine [cytosol] | several | - | SLC22A9 or SLC22A1 or SLC25A20 or SLC22A4 | -
MAR02716: carnitine O-acetyltransferase ((6Z,9Z,12Z,15Z)-octadecatetraenoyl-CoA) | (6Z,9Z,12Z,15Z)-octadecatetraenoyl-CoA + L-carnitine <=> (6Z,9Z,12Z,15Z)-octadecatetraenoylcarnitine + CoA | mitochondria | 2.3.1.7 | CRAT or CPT2 | -
MAR02718: solute carrier ((8Z,11Z,14Z,17Z)-eicosatetraenoylcarnitine) | (8Z,11Z,14Z,17Z)-eicosatetraenoylcarnitine [cytosol] + L-carnitine [mitochondria] <=> (8Z,11Z,14Z,17Z)-eicosatetraenoylcarnitine [mitochondria] + L-carnitine [cytosol] | several | - | SLC22A1 or SLC25A20 or SLC22A4 | -
MAR02719: carnitine O-acetyltransferase ((8Z,11Z,14Z,17Z)-eicosatetraenoyl-CoA) | (8Z,11Z,14Z,17Z)-eicosatetraenoyl-CoA + L-carnitine <=> (8Z,11Z,14Z,17Z)-eicosatetraenoylcarnitine + CoA | mitochondria | 2.3.1.7 | CRAT or CPT2 | -
MAR02722: solute carrier ((5Z,8Z,11Z,14Z,17Z)-eicosapentaenoylcarnitine) | (5Z,8Z,11Z,14Z,17Z)-eicosapentaenoylcarnitine [cytosol] + L-carnitine [mitochondria] <=> (5Z,8Z,11Z,14Z,17Z)-eicosapentaenoylcarnitine [mitochondria] + L-carnitine [cytosol] | several | - | SLC22A1 or SLC25A20 or SLC22A4 | -
MAR02724: carnitine O-acetyltransferase ((5Z,8Z,11Z,14Z,17Z)-eicosapentaenoyl-CoA) | (5Z,8Z,11Z,14Z,17Z)-eicosapentaenoyl-CoA + L-carnitine <=> (5Z,8Z,11Z,14Z,17Z)-eicosapentaenoylcarnitine + CoA | mitochondria | 2.3.1.7 | CRAT or CPT2 | -
MAR02727: solute carrier ((7Z,10Z,13Z,16Z,19Z)-docosapentaenoylcarnitine) | (7Z,10Z,13Z,16Z,19Z)-docosapentaenoylcarnitine [cytosol] + L-carnitine [mitochondria] <=> (7Z,10Z,13Z,16Z,19Z)-docosapentaenoylcarnitine [mitochondria] + L-carnitine [cytosol] | several | - | SLC22A1 or SLC25A20 or SLC22A4 | -
MAR02729: carnitine O-acetyltransferase ((7Z,10Z,13Z,16Z,19Z)-docosapentaenoyl-CoA) | (7Z,10Z,13Z,16Z,19Z)-docosapentaenoyl-CoA + L-carnitine <=> (7Z,10Z,13Z,16Z,19Z)-docosapentaenoylcarnitine + CoA | mitochondria | 2.3.1.7 | CRAT or CPT2 | -
MAR02731: solute carrier (docosahexaenoylcarnitine) | docosahexaenoylcarnitine [mitochondria] + L-carnitine [cytosol] <=> docosahexaenoylcarnitine [cytosol] + L-carnitine [mitochondria] | several | - | SLC22A1 or SLC25A20 or SLC22A4 | -
MAR02732: carnitine O-acetyltransferase ((4Z,7Z,10Z,13Z,16Z,19Z)-docosahexaenoyl-CoA) | (4Z,7Z,10Z,13Z,16Z,19Z)-docosahexaenoyl-CoA + L-carnitine <=> CoA + docosahexaenoylcarnitine | mitochondria | 2.3.1.7 | CRAT or CPT2 | -
MAR02734: solute carrier ((11Z,14Z,17Z)-eicosatrienoylcarnitine) | (11Z,14Z,17Z)-eicosatrienoylcarnitine [cytosol] + L-carnitine [mitochondria] <=> (11Z,14Z,17Z)-eicosatrienoylcarnitine [mitochondria] + L-carnitine [cytosol] | several | - | SLC25A20 or SLC22A4 | 10215651, 15107849, 16729965
MAR02735: carnitine O-acetyltransferase ((11Z,14Z,17Z)-eicosatrienoyl-CoA) | (11Z,14Z,17Z)-eicosatrienoyl-CoA + L-carnitine <=> (11Z,14Z,17Z)-eicosatrienoylcarnitine + CoA | mitochondria | 2.3.1.7 | CRAT or CPT2 | -
MAR02737: solute carrier (13,16,19-docosatrienoylcarnitine) | 13,16,19-docosatrienoylcarnitine [cytosol] + L-carnitine [mitochondria] <=> 13,16,19-docosatrienoylcarnitine [mitochondria] + L-carnitine [cytosol] | several | - | SLC22A1 or SLC25A20 or SLC22A4 | -
MAR02738: carnitine O-acetyltransferase (13,16,19-docosatrienoyl-CoA) | 13,16,19-docosatrienoyl-CoA + L-carnitine <=> 13,16,19-docosatrienoylcarnitine + CoA | mitochondria | 2.3.1.7 | CRAT or CPT2 | -
MAR02740: solute carrier (10,13,16,19-docosatetraenoylcarnitine) | 10,13,16,19-docosatetraenoylcarnitine [cytosol] + L-carnitine [mitochondria] <=> 10,13,16,19-docosatetraenoylcarnitine [mitochondria] + L-carnitine [cytosol] | several | - | SLC22A1 or SLC25A20 or SLC22A4 | -
MAR02741: carnitine O-acetyltransferase (10,13,16,19-docosatetraenoyl-CoA) | 10,13,16,19-docosatetraenoyl-CoA + L-carnitine <=> 10,13,16,19-docosatetraenoylcarnitine + CoA | mitochondria | 2.3.1.7 | CRAT or CPT2 | -
MAR02744: solute carrier (L-carnitine) | L-carnitine [cytosol] + linoleic-carnitine [mitochondria] <=> L-carnitine [mitochondria] + linoleic-carnitine [cytosol] | several | - | SLC22A9 or SLC22A1 or SLC25A20 or SLC22A4 | -
MAR02748: solute carrier (gamma-linolenoylcarnitine) | gamma-linolenoylcarnitine [mitochondria] + L-carnitine [cytosol] <=> gamma-linolenoylcarnitine [cytosol] + L-carnitine [mitochondria] | several | - | SLC25A20 or SLC22A4 | -
MAR02750: carnitine O-acetyltransferase (gamma-linolenoylcarnitine) | CoA + gamma-linolenoylcarnitine <=> gamma-linolenoyl-CoA + L-carnitine | mitochondria | 2.3.1.7 | CRAT or CPT2 | -
MAR02753: solute carrier (eicosatrienoylcarnitine) | eicosatrienoylcarnitine [mitochondria] + L-carnitine [cytosol] <=> eicosatrienoylcarnitine [cytosol] + L-carnitine [mitochondria] | several | - | SLC22A1 or SLC25A20 or SLC22A4 | -
MAR02754: carnitine O-acetyltransferase (eicosatrienoylcarnitine) | CoA + eicosatrienoylcarnitine <=> dihomo-gamma-linolenoyl-CoA + L-carnitine | mitochondria | 2.3.1.7 | CRAT or CPT2 | -
MAR02757: solute carrier (arachidonyl-carnitine) | arachidonyl-carnitine [mitochondria] + L-carnitine [cytosol] <=> arachidonyl-carnitine [cytosol] + L-carnitine [mitochondria] | several | - | SLC22A1 or SLC25A20 or SLC22A4 | -
MAR02758: palmitoyl-CoA:L-carnitine O-palmitoyltransferase | arachidonyl-carnitine + CoA <=> arachidonoyl-CoA + L-carnitine | mitochondria | 2.3.1.7 | CRAT or CPT2 | -
MAR02760: solute carrier (L-carnitine) | L-carnitine [cytosol] + docosatetraenoylcarnitine [mitochondria] <=> L-carnitine [mitochondria] + docosatetraenoylcarnitine [cytosol] | several | - | SLC25A20 or SLC22A4 | -
MAR02761: carnitine O-acetyltransferase ((7Z,10Z,13Z,16Z)-docosatetraenoyl-CoA) | (7Z,10Z,13Z,16Z)-docosatetraenoyl-CoA + L-carnitine <=> CoA + docosatetraenoylcarnitine | mitochondria | 2.3.1.7 | CRAT or CPT2 | -
MAR02764: solute carrier ((4Z,7Z,10Z,13Z,16Z)-docosapentaenoylcarnitine) | (4Z,7Z,10Z,13Z,16Z)-docosapentaenoylcarnitine [cytosol] + L-carnitine [mitochondria] <=> (4Z,7Z,10Z,13Z,16Z)-docosapentaenoylcarnitine [mitochondria] + L-carnitine [cytosol] | several | - | SLC22A1 or SLC25A20 or SLC22A4 | -
MAR02766: carnitine O-acetyltransferase ((4Z,7Z,10Z,13Z,16Z)-docosapentaenoyl-CoA) | (4Z,7Z,10Z,13Z,16Z)-docosapentaenoyl-CoA + L-carnitine <=> (4Z,7Z,10Z,13Z,16Z)-docosapentaenoylcarnitine + CoA | mitochondria | 2.3.1.7 | CRAT or CPT2 | -
MAR02769: solute carrier (eicosadienoylcarnitine) | eicosadienoylcarnitine [mitochondria] + L-carnitine [cytosol] <=> eicosadienoylcarnitine [cytosol] + L-carnitine [mitochondria] | several | - | SLC22A1 or SLC25A20 or SLC22A4 | -
MAR02770: carnitine O-acetyltransferase ((11Z,14Z)-eicosadienoyl-CoA) | (11Z,14Z)-eicosadienoyl-CoA + L-carnitine <=> CoA + eicosadienoylcarnitine | mitochondria | 2.3.1.7 | CRAT or CPT2 | -
MAR02772: solute carrier ((13Z,16Z)-docosadienoylcarnitine) | (13Z,16Z)-docosadienoylcarnitine [cytosol] + L-carnitine [mitochondria] <=> (13Z,16Z)-docosadienoylcarnitine [mitochondria] + L-carnitine [cytosol] | several | - | SLC22A9 or SLC22A1 or SLC25A20 or SLC22A4 | -
MAR02773: carnitine O-acetyltransferase ((13Z,16Z)-docosadienoyl-CoA) | (13Z,16Z)-docosadienoyl-CoA + L-carnitine <=> (13Z,16Z)-docosadienoylcarnitine + CoA + H+ | mitochondria | 2.3.1.7 | CRAT or CPT2 | -
MAR02775: solute carrier (10,13,16-docosatrienoylcarnitine) | 10,13,16-docosatrienoylcarnitine [cytosol] + L-carnitine [mitochondria] <=> 10,13,16-docosatrienoylcarnitine [mitochondria] + L-carnitine [cytosol] | several | - | SLC22A9 or SLC22A1 or SLC25A20 or SLC22A4 | -
MAR02776: carnitine O-acetyltransferase (10,13,16-docosatrienoyl-CoA) | 10,13,16-docosatrienoyl-CoA + L-carnitine <=> 10,13,16-docosatrienoylcarnitine + CoA | mitochondria | 2.3.1.7 | CRAT or CPT2 | -
MAR03520: 4,8-dimethylnonanoylcarnitine to 4,8-dimethylnonanoylcarnitine conversion | 4,8-dimethylnonanoylcarnitine [cytosol] + L-carnitine [mitochondria] <=> 4,8-dimethylnonanoylcarnitine [mitochondria] + L-carnitine [cytosol] | several | - | - | -
MAR03519: 4(R),8-dimethyl-nonanoyl-CoA to 4,8-dimethylnonanoylcarnitine conversion | 4(R),8-dimethyl-nonanoyl-CoA + L-carnitine <=> 4,8-dimethylnonanoylcarnitine + CoA | mitochondria | - | - | -
MAR08418: 2,6-dimethylheptanoyl-carnitine to 2,6-dimethylheptanoyl-carnitine conversion | 2,6-dimethylheptanoyl-carnitine [cytosol] + L-carnitine [mitochondria] <=> 2,6-dimethylheptanoyl-carnitine [mitochondria] + L-carnitine [cytosol] | several | - | - | -
MAR08417: 2(S),6-dimethyl-heptanoyl-CoA to 2,6-dimethylheptanoyl-carnitine conversion | 2(S),6-dimethyl-heptanoyl-CoA + L-carnitine <=> 2,6-dimethylheptanoyl-carnitine + CoA | mitochondria | - | - | -
MAR02745: carnitine O-acetyltransferase (linoleic-carnitine) | CoA + linoleic-carnitine => L-carnitine + linoleoyl-CoA | mitochondria | 2.3.1.7 | CRAT or CPT2 | -

Genes: SLC25A20, CRAT, CPT2, CROT, SLC22A1, SLC22A4, SLC22A9